# Carbon metabolism - Amylolactobacillus amylophilus
KEGG pathway lah01200
Organism: Amylolactobacillus amylophilus (Prokaryotes > Bacteria > Bacilli > Amylolactobacillus)
The steps and any description are KEGG's general ones. This genome's genes are matched to them by orthology.
Class: Pathway map

Carbon metabolism is the most basic aspect of life. This map presents an overall view of central carbon metabolism, where the number of carbons is shown for each compound denoted by a circle, excluding a cofactor (CoA, CoM, THF, or THMPT) that is replaced by an asterisk. The map contains carbon utilization pathways of glycolysis (map00010), pentose phosphate pathway (map00030), and citrate cycle (map00020), and six known carbon fixation pathways (map00710 and map00720) as well as some pathways of methane metabolism (map00680). The six carbon fixation pathways are: (1) reductive pentose phosphate cycle (Calvin cycle) in plants and cyanobacteria that perform oxygenic photosynthesis, (2) reductive citrate cycle in photosynthetic green sulfur bacteria and some chemolithoautotrophs, (3) 3-hydroxypropionate bi-cycle in photosynthetic green nonsulfur bacteria, two variants of 4-hydroxybutyrate pathways in Crenarchaeota called (4) hydroxypropionate-hydroxybutyrate cycle and (5) dicarboxylate-hydroxybutyrate cycle, and (6) reductive acetyl-CoA pathway in methanogenic bacteria.

## Glycolysis (Embden-Meyerhof pathway), glucose => pyruvate (module M00001, complete in this genome)
(1) alpha-D-Glucose => alpha-D-Glucose 6-phosphate. ATP + alpha-D-Glucose <=> ADP + alpha-D-Glucose 6-phosphate (R01786, EC 2.7.1.2). Catalysed by glucokinase: LA20533_00840.
(2) alpha-D-Glucose 6-phosphate <=> D-Fructose 6-phosphate (R13199, EC 5.3.1.9). Catalysed by glucose-6-phosphate isomerase: pgi (LA20533_07215).
(3) D-Fructose 6-phosphate => D-Fructose 1,6-bisphosphate. ATP + D-Fructose 6-phosphate <=> ADP + D-Fructose 1,6-bisphosphate (R00756, EC 2.7.1.11). Catalysed by 6-phosphofructokinase 1: LA20533_07815.
(4) D-Fructose 1,6-bisphosphate <=> Glycerone phosphate + D-Glyceraldehyde 3-phosphate (R01068, EC 4.1.2.13). Catalysed by fructose-bisphosphate aldolase, class II: LA20533_07070.
(5) Glycerone phosphate <=> D-Glyceraldehyde 3-phosphate. D-Glyceraldehyde 3-phosphate <=> Glycerone phosphate (R01015, EC 5.3.1.1). Catalysed by triosephosphate isomerase (TIM): LA20533_06800.
(6) D-Glyceraldehyde 3-phosphate <=> 3-Phospho-D-glyceroyl phosphate. D-Glyceraldehyde 3-phosphate + Orthophosphate + NAD+ <=> 3-Phospho-D-glyceroyl phosphate + NADH + H+ (R01061, EC 1.2.1.12). Catalysed by glyceraldehyde 3-phosphate dehydrogenase (phosphorylating): LA20533_06790.
(7) 3-Phospho-D-glyceroyl phosphate <=> 3-Phospho-D-glycerate. ATP + 3-Phospho-D-glycerate <=> ADP + 3-Phospho-D-glyceroyl phosphate (R01512, EC 2.7.2.3). Catalysed by phosphoglycerate kinase: LA20533_06795.
(8) 3-Phospho-D-glycerate <=> 2-Phospho-D-glycerate. 2-Phospho-D-glycerate <=> 3-Phospho-D-glycerate (R01518, EC 5.4.2.11). Catalysed by 2,3-bisphosphoglycerate-dependent phosphoglycerate mutase: gpmA (LA20533_03000), LA20533_04260.
(9) 2-Phospho-D-glycerate <=> Phosphoenolpyruvate. 2-Phospho-D-glycerate <=> Phosphoenolpyruvate + H2O (R00658, EC 4.2.1.11). Catalysed by enolase 1/2/3: LA20533_06805.
(10) Phosphoenolpyruvate => Pyruvate. ATP + Pyruvate <=> ADP + Phosphoenolpyruvate (R00200, EC 2.7.1.40). Catalysed by pyruvate kinase: LA20533_07820.

## Pentose phosphate pathway, oxidative phase, glucose-6P => ribulose-5P (module M00006, complete in this genome)
(1) beta-D-Glucose 6-phosphate => D-Glucono-1,5-lactone 6-phosphate. beta-D-Glucose 6-phosphate + NADP+ <=> D-Glucono-1,5-lactone 6-phosphate + NADPH + H+ (R02736, EC 1.1.1.363, 1.1.1.49). Catalysed by glucose-6-phosphate 1-dehydrogenase: LA20533_01680. Alternatively: beta-D-Glucose 6-phosphate + NAD+ <=> D-Glucono-1,5-lactone 6-phosphate + NADH + H+ (R10907, EC 1.1.1.363). Catalysed by glucose-6-phosphate 1-dehydrogenase: LA20533_01680.
(2) D-Glucono-1,5-lactone 6-phosphate => 6-Phospho-D-gluconate. D-Glucono-1,5-lactone 6-phosphate + H2O <=> 6-Phospho-D-gluconate (R02035, EC 3.1.1.31). Catalysed by 6-phosphogluconolactonase: LA20533_06535.
(3) 6-Phospho-D-gluconate => D-Ribulose 5-phosphate. 6-Phospho-D-gluconate + NADP+ <=> D-Ribulose 5-phosphate + CO2 + NADPH + H+ (R01528, EC 1.1.1.44). Catalysed by 6-phosphogluconate dehydrogenase: LA20533_00955. Alternatively: 6-Phospho-D-gluconate + NAD+ <=> D-Ribulose 5-phosphate + CO2 + NADH + H+ (R10221, EC 1.1.1.343). Catalysed by 6-phosphogluconate dehydrogenase: LA20533_00955.

## Phosphate acetyltransferase-acetate kinase pathway, acetyl-CoA => acetate (module M00579, complete in this genome)
(1) Acetyl-CoA <=> Acetyl phosphate. Acetyl-CoA + Orthophosphate <=> CoA + Acetyl phosphate (R00230, EC 2.3.1.8). Catalysed by phosphate acetyltransferase: LA20533_06875.
(2) Acetyl phosphate <=> Acetate. ATP + Acetate <=> ADP + Acetyl phosphate (R00315, EC 2.7.2.1). Catalysed by acetate kinase: LA20533_07005.

## Pentose phosphate pathway (Pentose phosphate cycle) (module M00004, partly present)
(1) beta-D-Glucose 6-phosphate => D-Glucono-1,5-lactone 6-phosphate. Reaction R02736 (LA20533_01680), as in step 1 of module M00006. Alternatively: Reaction R10907 (LA20533_01680), as in step 1 of module M00006.
(2) D-Glucono-1,5-lactone 6-phosphate => 6-Phospho-D-gluconate. Reaction R02035 (LA20533_06535), as in step 2 of module M00006.
(3) 6-Phospho-D-gluconate => D-Ribulose 5-phosphate. Reaction R01528 (LA20533_00955), as in step 3 of module M00006. Alternatively: Reaction R10221 (LA20533_00955), as in step 3 of module M00006.
(4) D-Ribulose 5-phosphate <=> D-Xylulose 5-phosphate (R01529, EC 5.1.3.1). Catalysed by ribulose-phosphate 3-epimerase: LA20533_04755.
(5) From the product of step 3: D-Ribulose 5-phosphate <=> D-Ribose 5-phosphate. D-Ribose 5-phosphate <=> D-Ribulose 5-phosphate (R01056, EC 5.3.1.6). Catalysed by ribose 5-phosphate isomerase A: LA20533_01975.
(6) D-Ribose 5-phosphate + D-Xylulose 5-phosphate <=> Sedoheptulose 7-phosphate + D-Glyceraldehyde 3-phosphate. Reaction R01641. No gene is listed for this step.
(7) Sedoheptulose 7-phosphate + D-Glyceraldehyde 3-phosphate <=> D-Erythrose 4-phosphate + D-Fructose 6-phosphate. Reaction R08575. No gene is listed for this step.
(8) D-Erythrose 4-phosphate + D-Xylulose 5-phosphate <=> D-Fructose 6-phosphate + D-Glyceraldehyde 3-phosphate. Reaction R01067. No gene is listed for this step.
(9) D-Fructose 6-phosphate <=> alpha-D-Glucose 6-phosphate. Reaction R13199 (pgi), as in step 2 of module M00001.
(10) alpha-D-Glucose 6-phosphate <=> beta-D-Glucose 6-phosphate (R02739, EC 5.3.1.9). Catalysed by glucose-6-phosphate isomerase: pgi.

## Further reactions
Acetoacetyl-CoA <=> Acetyl-CoA. 2 Acetyl-CoA <=> CoA + Acetoacetyl-CoA (R00238, EC 2.3.1.9). Catalysed by acetyl-CoA C-acetyltransferase: LA20533_06350.
Pyruvate => Phosphoenolpyruvate. ATP + Pyruvate + H2O <=> AMP + Phosphoenolpyruvate + Orthophosphate (R00199, EC 2.7.9.2). Catalysed by pyruvate, water dikinase: LA20533_05380.
D-Erythrose 4-phosphate + Glycerone phosphate => Sedoheptulose 1,7-bisphosphate. Sedoheptulose 1,7-bisphosphate <=> Glycerone phosphate + D-Erythrose 4-phosphate (R01829, EC 4.1.2.13). Catalysed by fructose-bisphosphate aldolase, class II: LA20533_07070.
Glycine => L-Serine. 5,10-Methylenetetrahydrofolate + Glycine + H2O <=> Tetrahydrofolate + L-Serine (R00945, EC 2.1.2.1). Catalysed by glycine hydroxymethyltransferase: glyA (LA20533_07305).
Glycine => Ammonia. Glycine + Tetrahydrofolate + NAD+ <=> 5,10-Methylenetetrahydrofolate + Ammonia + CO2 + NADH + H+ (R01221, EC 1.4.1.27). Catalysed by dihydrolipoyl dehydrogenase: LA20533_07650.
Formate + Tetrahydrofolate => 10-Formyltetrahydrofolate. Tetrahydrofolate + Formate + ATP <=> ADP + Orthophosphate + 10-Formyltetrahydrofolate (R00943, EC 6.3.4.3). Catalysed by formate--tetrahydrofolate ligase: LA20533_02190.
10-Formyltetrahydrofolate => 5,10-Methenyltetrahydrofolate. 5,10-Methenyltetrahydrofolate + H2O <=> 10-Formyltetrahydrofolate + H+ (R01655, EC 3.5.4.9). Catalysed by methylenetetrahydrofolate dehydrogenase (NADP+) / methenyltetrahydrofolate cyclohydrolase: LA20533_00750.
5,10-Methenyltetrahydrofolate => 5,10-Methylenetetrahydrofolate. 5,10-Methylenetetrahydrofolate + NADP+ <=> 5,10-Methenyltetrahydrofolate + NADPH (R01220, EC 1.5.1.5). Catalysed by methylenetetrahydrofolate dehydrogenase (NADP+) / methenyltetrahydrofolate cyclohydrolase: LA20533_00750.
Dihydrolipoylprotein => Lipoylprotein. Dihydrolipoylprotein + NAD+ <=> Lipoylprotein + NADH + H+ (R03815, EC 1.8.1.4). Catalysed by dihydrolipoyl dehydrogenase: LA20533_07650.
3-Phospho-D-glycerate => 3-Phosphonooxypyruvate. 3-Phospho-D-glycerate + NAD+ <=> 3-Phosphonooxypyruvate + NADH + H+ (R01513, EC 1.1.1.95). Catalysed by D-3-phosphoglycerate dehydrogenase / 2-oxoglutarate reductase: LA20533_05950.
D-Ribose 5-phosphate <=> 5-Phospho-alpha-D-ribose 1-diphosphate. ATP + D-Ribose 5-phosphate <=> AMP + 5-Phospho-alpha-D-ribose 1-diphosphate (R01049, EC 2.7.6.1). Catalysed by ribose-phosphate pyrophosphokinase: LA20533_02700, LA20533_03500.
Pyruvate => Acetyl-CoA. Pyruvate + CoA + NAD+ <=> Acetyl-CoA + CO2 + NADH + H+ (R00209, EC 1.2.1.104). Catalysed by pyruvate dehydrogenase E1 component subunit alpha: LA20533_07635; pyruvate dehydrogenase E1 component subunit beta: LA20533_07640; dihydrolipoyl dehydrogenase: LA20533_07650; pyruvate dehydrogenase E2 component (dihydrolipoyllysine-residue acetyltransferase): LA20533_07645.
2-Oxoglutarate => Succinyl-CoA. 2-Oxoglutarate + CoA + NAD+ <=> Succinyl-CoA + CO2 + NADH + H+ (R08549, EC 1.2.1.105). Catalysed by dihydrolipoyl dehydrogenase: LA20533_07650.
alpha-D-Glucose 6-phosphate <=> beta-D-Fructose 6-phosphate (R02740, EC 5.3.1.9). Catalysed by glucose-6-phosphate isomerase: pgi.
D-Gluconic acid => 6-Phospho-D-gluconate. ATP + D-Gluconic acid <=> ADP + 6-Phospho-D-gluconate (R01737, EC 2.7.1.12). Catalysed by gluconokinase: LA20533_05795.

## Modules complete in this genome
Glycolysis, core module involving three-carbon compounds (M00002)
PRPP biosynthesis, ribose-5P => PRPP (M00005)
Pentose phosphate pathway, oxidative phase, glucose-6P => ribulose-5P (M00006)
Glycolysis (Embden-Meyerhof pathway), glucose => pyruvate (M00001)
Phosphate acetyltransferase-acetate kinase pathway, acetyl-CoA => acetate (M00579)
Pyruvate oxidation, pyruvate => acetyl-CoA (M00307)
